MegaModel for ASV00170 from 3 GCFs (ModelSEED/ProjectNotebooks): Cell Envelope Biosynthesis
Organism: an organism or community that the file does not name
33 reactions and 24 genes.
The model file names no subsystems; reactions are grouped by the subsystem or pathway that their identifiers have in BiGG, VMH, KEGG or MetaCyc, so a group may be only a fragment of its pathway.

1. 3-oxoacyl-[acyl-carrier-protein] reductase (n-C4:0), EC 1.1.1.100
   Acetoacetyl-ACP + H+ + NADPH <-> (3R)-3-Hydroxyacyl-[acyl-carrier protein] + NADP+  (cytosol)
   Genes: Paraclostridium_bifermentans_WYM__.RAST.CDS.1083 or Paraclostridium_bifermentans_WYM__.RAST.CDS.3266 or Paraclostridium_bifermentans_WYM__.RAST.CDS.2610 or Paraclostridium_bifermentans_WYM__.RAST.CDS.3267

2. 3-oxoacyl-[acyl-carrier-protein] synthase (n-C10:0), EC 2.3.1.41
   Malonyl-[acyl-carrier protein] + Octanoyl-ACP (n-C8:0ACP) + H+ -> CO2 + 3-Oxodecanoyl-[acyl-carrier protein] + acyl carrier protein  (cytosol)
   Genes: Paraclostridium_bifermentans_WYM__.RAST.CDS.1086 and Paraclostridium_bifermentans_WYM__.RAST.CDS.1081

3. 3-oxoacyl-[acyl-carrier-protein] reductase (n-C10:0), EC 1.1.1.100
   3-Oxodecanoyl-[acyl-carrier protein] + NADPH + H+ <-> (R)-3-Hydroxydecanoyl-[acyl-carrier protein] + NADP+  (cytosol)
   Genes: Paraclostridium_bifermentans_WYM__.RAST.CDS.1083 or Paraclostridium_bifermentans_WYM__.RAST.CDS.3266 or Paraclostridium_bifermentans_WYM__.RAST.CDS.2610 or Paraclostridium_bifermentans_WYM__.RAST.CDS.3267

4. 3-oxoacyl-[acyl-carrier-protein] synthase (n-C12:0), EC 2.3.1.41
   Decanoyl-ACP (n-C10:0ACP) + H+ + Malonyl-[acyl-carrier protein] -> 3-Oxododecanoyl-[acyl-carrier protein] + acyl carrier protein + CO2  (cytosol)
   Genes: Paraclostridium_bifermentans_WYM__.RAST.CDS.1086 and Paraclostridium_bifermentans_WYM__.RAST.CDS.1081

5. 3-oxoacyl-[acyl-carrier-protein] reductase (n-C12:0), EC 1.1.1.100
   3-Oxododecanoyl-[acyl-carrier protein] + H+ + NADPH <-> (R)-3-Hydroxydodecanoyl-[acyl-carrier protein] + NADP+  (cytosol)
   Genes: Paraclostridium_bifermentans_WYM__.RAST.CDS.3267 or Paraclostridium_bifermentans_WYM__.RAST.CDS.2610 or Paraclostridium_bifermentans_WYM__.RAST.CDS.3266 or Paraclostridium_bifermentans_WYM__.RAST.CDS.1083

6. 3-oxoacyl-[acyl-carrier-protein] synthase (n-C14:0), EC 2.3.1.41
   Dodecanoyl-ACP (n-C12:0ACP) + H+ + Malonyl-[acyl-carrier protein] -> 3-Oxotetradecanoyl-[acyl-carrier protein] + acyl carrier protein + CO2  (cytosol)
   Genes: Paraclostridium_bifermentans_WYM__.RAST.CDS.1086 and Paraclostridium_bifermentans_WYM__.RAST.CDS.1081

7. 3-oxoacyl-[acyl-carrier-protein] reductase (n-C14:0), EC 1.1.1.100
   3-Oxotetradecanoyl-[acyl-carrier protein] + H+ + NADPH <-> (R)-3-Hydroxytetradecanoyl-[acyl-carrier protein] + NADP+  (cytosol)
   Genes: Paraclostridium_bifermentans_WYM__.RAST.CDS.3266 or Paraclostridium_bifermentans_WYM__.RAST.CDS.3267 or Paraclostridium_bifermentans_WYM__.RAST.CDS.2610 or Paraclostridium_bifermentans_WYM__.RAST.CDS.1083

8. 3-oxoacyl-[acyl-carrier-protein] synthase (n-C16:0), EC 2.3.1.41
   Myristoyl-ACP (n-C14:0ACP) + H+ + Malonyl-[acyl-carrier protein] -> 3-Oxohexadecanoyl-[acyl-carrier protein] + acyl carrier protein + CO2  (cytosol)
   Genes: Paraclostridium_bifermentans_WYM__.RAST.CDS.1081 and Paraclostridium_bifermentans_WYM__.RAST.CDS.1086

9. 3-oxoacyl-[acyl-carrier-protein] reductase (n-C16:0), EC 1.1.1.100
   3-Oxohexadecanoyl-[acyl-carrier protein] + H+ + NADPH <-> R-3-hydroxypalmitoyl-[acyl-carrier protein] + NADP+  (cytosol)
   Genes: Paraclostridium_bifermentans_WYM__.RAST.CDS.1083 or Paraclostridium_bifermentans_WYM__.RAST.CDS.2610 or Paraclostridium_bifermentans_WYM__.RAST.CDS.3267 or Paraclostridium_bifermentans_WYM__.RAST.CDS.3266

10. 3-oxoacyl-[acyl-carrier-protein] synthase (n-C18:0), EC 2.3.1.41
   Palmitoyl-ACP (n-C16:0ACP) + H+ + Malonyl-[acyl-carrier protein] -> 3-Oxooctadecanoyl-[acyl-carrier protein] + acyl carrier protein + CO2  (cytosol)
   Genes: Paraclostridium_bifermentans_WYM__.RAST.CDS.1081 and Paraclostridium_bifermentans_WYM__.RAST.CDS.1086

11. 3-oxoacyl-[acyl-carrier-protein] reductase (n-C18:0), EC 1.1.1.100
   3-Oxooctadecanoyl-[acyl-carrier protein] + H+ + NADPH <-> (R)-3-Hydroxyoctadecanoyl-[acyl-carrier protein] + NADP+  (cytosol)
   Genes: Paraclostridium_bifermentans_WYM__.RAST.CDS.1083 or Paraclostridium_bifermentans_WYM__.RAST.CDS.2610 or Paraclostridium_bifermentans_WYM__.RAST.CDS.3267 or Paraclostridium_bifermentans_WYM__.RAST.CDS.3266

12. 3-oxoacyl-[acyl-carrier-protein] synthase (n-C6:0), EC 2.3.1.41
   Butyryl-ACP (n-C4:0ACP) + H+ + Malonyl-[acyl-carrier protein] -> 3-Oxohexanoyl-[acyl-carrier protein] + acyl carrier protein + CO2  (cytosol)
   Genes: Paraclostridium_bifermentans_WYM__.RAST.CDS.1081 and Paraclostridium_bifermentans_WYM__.RAST.CDS.1086

13. 3-oxoacyl-[acyl-carrier-protein] reductase (n-C6:0), EC 1.1.1.100
   3-Oxohexanoyl-[acyl-carrier protein] + H+ + NADPH <-> (R)-3-Hydroxyhexanoyl-[acyl-carrier protein] + NADP+  (cytosol)
   Genes: Paraclostridium_bifermentans_WYM__.RAST.CDS.1083 or Paraclostridium_bifermentans_WYM__.RAST.CDS.3266 or Paraclostridium_bifermentans_WYM__.RAST.CDS.2610 or Paraclostridium_bifermentans_WYM__.RAST.CDS.3267

14. 3-oxoacyl-[acyl-carrier-protein] synthase (n-C8:0), EC 2.3.1.41
   Hexanoyl-ACP (n-C6:0ACP) + H+ + Malonyl-[acyl-carrier protein] -> 3-Oxooctanoyl-[acyl-carrier protein] + acyl carrier protein + CO2  (cytosol)
   Genes: Paraclostridium_bifermentans_WYM__.RAST.CDS.1081 and Paraclostridium_bifermentans_WYM__.RAST.CDS.1086

15. 3-oxoacyl-[acyl-carrier-protein] reductase (n-C8:0), EC 1.1.1.100
   3-Oxooctanoyl-[acyl-carrier protein] + H+ + NADPH <-> (R)-3-Hydroxyoctanoyl-[acyl-carrier protein] + NADP+  (cytosol)
   Genes: Paraclostridium_bifermentans_WYM__.RAST.CDS.2610 or Paraclostridium_bifermentans_WYM__.RAST.CDS.3267 or Paraclostridium_bifermentans_WYM__.RAST.CDS.3266 or Paraclostridium_bifermentans_WYM__.RAST.CDS.1083

16. Ethanolamine ammonia-lyase, EC 4.3.1.7
   Ethanolamine -> Acetaldehyde + Ammonium  (cytosol)
   Genes: Paraclostridium_bifermentans_WYM__.RAST.CDS.530 or Paraclostridium_bifermentans_WYM__.RAST.CDS.529

17. glucosamine-1-phosphate N-acetyltransferase, EC 2.3.1.157
   D-Glucosamine 1-phosphate + Acetyl-CoA -> N-Acetyl-D-glucosamine 1-phosphate + CoA + H+  (cytosol)
   Genes: Paraclostridium_bifermentans_WYM__.RAST.CDS.1542 and Paraclostridium_bifermentans_WYM__.RAST.CDS.1542

18. UDP-N-Acetylglucosamine Diphosphorylase, EC 2.7.7.23
   N-Acetyl-D-glucosamine 1-phosphate + H+ + UTP -> Diphosphate + UDP-N-acetyl-alpha-D-glucosamine(2-)  (cytosol)
   Genes: Paraclostridium_bifermentans_WYM__.RAST.CDS.1542 and Paraclostridium_bifermentans_WYM__.RAST.CDS.1542

19. UDP-N-acetylglucosamine:undecaprenylphosphate N-acetylglucosamine -1-phosphate transferase, EC 2.7.8.33
   UDP-N-acetyl-alpha-D-glucosamine(2-) + Undecaprenyl phosphate -> UMP + Undecaprenyl diphospho N-acetyl-glucosamine  (cytosol)

20. UDP-N-acetylglucosamine 2-epimerase, EC 5.1.3.14
   UDP-N-acetyl-alpha-D-glucosamine(2-) <-> UDP-N-acetyl-D-mannosamine  (cytosol)
   Genes: Paraclostridium_bifermentans_WYM__.RAST.CDS.86 or Paraclostridium_bifermentans_WYM__.RAST.CDS.680

21. UDP-N-acetylglucosamine-N-acetylmuramyl-(pentapeptide)pyrophosphoryl-undecaprenol N-acetylglucosamine transferase, EC 2.4.1.227
   UDP-N-acetyl-alpha-D-glucosamine(2-) + Undecaprenyl-diphospho-N-acetylmuramoyl-L-alanyl-D-glutamyl-meso-2,6-diaminopimeloyl-D-alanyl-D-alanine -> H+ + Undecaprenyl-diphospho-N-acetylmuramoyl-(N-acetylglucosamine)-L-ala-D-glu-meso-2,6-diaminopimeloyl-D-ala-D-ala + UDP  (cytosol)
   Genes: Paraclostridium_bifermentans_WYM__.RAST.CDS.2673

22. Glutamine-Fructose-6-Phosphate Transaminase, EC 2.6.1.16
   D-Fructose 6-phosphate + L-glutamine -> D-Glucosamine 6-phosphate + L-glutamate  (cytosol)
   Genes: Paraclostridium_bifermentans_WYM__.RAST.CDS.1103

23. phosphoglucosamine mutase, EC 5.4.2.10
   D-Glucosamine 1-phosphate <-> D-Glucosamine 6-phosphate  (cytosol)
   Genes: Paraclostridium_bifermentans_WYM__.RAST.CDS.1104

24. glutamate racemase, EC 5.1.1.3
   D-Glutamate <-> L-glutamate  (cytosol)
   Genes: Paraclostridium_bifermentans_WYM__.RAST.CDS.1126

25. Mannose-1-Phosphate Guanylyltransferase (GDP), EC 2.7.7.22
   D-Mannose 1-phosphate + GDP + H+ -> GDP-alpha-D-mannose(2-) + phosphate  (cytosol)
   Genes: Paraclostridium_bifermentans_WYM__.RAST.CDS.1734

26. DTDPglucose 4, 6-Dehydratase, EC 4.2.1.46
   dTDP-glucose(2-) -> dTDP-4-dehydro-6-deoxy-alpha-D-glucose(2-) + H2O  (cytosol)
   Genes: Paraclostridium_bifermentans_WYM__.RAST.CDS.1704 or Paraclostridium_bifermentans_WYM__.RAST.CDS.1726

27. UDP-N-acetylenolpyruvoylglucosamine reductase, EC 1.1.1.158
   H+ + NADPH + UDP-N-acetyl-3-O-(1-carboxyvinyl)-D-glucosamine -> NADP+ + UDP-N-acetylmuramate  (cytosol)
   Genes: Paraclostridium_bifermentans_WYM__.RAST.CDS.2024

28. UDP-N-acetylmuramoyl-L-alanine synthetase, EC 6.3.2.8
   UDP-N-acetylmuramate + L-alanine + ATP -> ADP + H+ + phosphate + UDP-N-acetylmuramoyl-L-alanine  (cytosol)
   Genes: Paraclostridium_bifermentans_WYM__.RAST.CDS.1539

29. UDP-N-acetylmuramoyl-L-alanyl-D-glutamate synthetase, EC 6.3.2.9
   UDP-N-acetylmuramoyl-L-alanine + ATP + D-Glutamate -> ADP + H+ + phosphate + UDP-N-acetylmuramoyl-L-alanyl-D-glutamate  (cytosol)
   Genes: Paraclostridium_bifermentans_WYM__.RAST.CDS.2675

30. UDP-N-acetylmuramoyl-L-alanyl-D-glutamyl-meso-2,6-diaminopimelate synthetase, EC 6.3.2.13
   UDP-N-acetylmuramoyl-L-alanyl-D-glutamate + meso-2,6-Diaminoheptanedioate + ATP -> UDP-N-acetylmuramoyl-L-alanyl-D-gamma-glutamyl-meso-2,6-diaminopimelate + ADP + H+ + phosphate  (cytosol)
   Genes: Paraclostridium_bifermentans_WYM__.RAST.CDS.2687

31. UDP-N-acetylmuramoyl-L-alanyl-D-glutamyl-meso-2,6-diaminopimeloyl-D-alanyl-D-alanine synthetase, EC 6.3.2.15
   D-Alanyl-D-alanine + ATP + UDP-N-acetylmuramoyl-L-alanyl-D-gamma-glutamyl-meso-2,6-diaminopimelate -> ADP + H+ + phosphate + UDP-N-acetylmuramoyl-L-alanyl-D-glutamyl-meso-2,6-diaminopimeloyl-D-alanyl-D-alanine  (cytosol)

32. phospho-N-acetylmuramoyl-pentapeptide-transferase (meso-2,6-diaminopimelate), EC 2.7.8.13
   UDP-N-acetylmuramoyl-L-alanyl-D-glutamyl-meso-2,6-diaminopimeloyl-D-alanyl-D-alanine + Undecaprenyl phosphate -> Undecaprenyl-diphospho-N-acetylmuramoyl-L-alanyl-D-glutamyl-meso-2,6-diaminopimeloyl-D-alanyl-D-alanine + UMP  (cytosol)
   Genes: Paraclostridium_bifermentans_WYM__.RAST.CDS.2676

33. undecaprenyl-diphosphatase, EC 3.6.1.27
   H2O + Undecaprenyl diphosphate -> H+ + phosphate + Undecaprenyl phosphate  (cytosol)
   Genes: Paraclostridium_bifermentans_WYM__.RAST.CDS.3119

Genes: Paraclostridium_bifermentans_WYM__.RAST.CDS.1083, Paraclostridium_bifermentans_WYM__.RAST.CDS.3266, Paraclostridium_bifermentans_WYM__.RAST.CDS.2610, Paraclostridium_bifermentans_WYM__.RAST.CDS.3267, Paraclostridium_bifermentans_WYM__.RAST.CDS.1086, Paraclostridium_bifermentans_WYM__.RAST.CDS.1081, Paraclostridium_bifermentans_WYM__.RAST.CDS.530, Paraclostridium_bifermentans_WYM__.RAST.CDS.529, Paraclostridium_bifermentans_WYM__.RAST.CDS.1542, Paraclostridium_bifermentans_WYM__.RAST.CDS.1103, Paraclostridium_bifermentans_WYM__.RAST.CDS.1126, Paraclostridium_bifermentans_WYM__.RAST.CDS.1734, Paraclostridium_bifermentans_WYM__.RAST.CDS.2676, Paraclostridium_bifermentans_WYM__.RAST.CDS.1104, Paraclostridium_bifermentans_WYM__.RAST.CDS.1704, Paraclostridium_bifermentans_WYM__.RAST.CDS.1726, Paraclostridium_bifermentans_WYM__.RAST.CDS.2687, Paraclostridium_bifermentans_WYM__.RAST.CDS.86, Paraclostridium_bifermentans_WYM__.RAST.CDS.680, Paraclostridium_bifermentans_WYM__.RAST.CDS.2673, Paraclostridium_bifermentans_WYM__.RAST.CDS.2675, Paraclostridium_bifermentans_WYM__.RAST.CDS.1539, Paraclostridium_bifermentans_WYM__.RAST.CDS.2024, Paraclostridium_bifermentans_WYM__.RAST.CDS.3119